EMBL GEMs Corynebacterium falsenii 355 CFAL: Glycolysis / Gluconeogenesis
Organism: Corynebacterium falsenii 355 CFAL
22 reactions and 24 genes.
The model file names no subsystems; reactions are grouped by the subsystem or pathway that their identifiers have in BiGG, VMH, KEGG or MetaCyc, so a group may be only a fragment of its pathway.

reaction | equation | compartment | EC | gene rule | PMID
Alcohol dehydrogenase (ethanol, NADP) | Ethanol + NADP+ <-> Acetaldehyde + H+ + NADPH | cytosol | 1.1.1.1, 1.1.1.184, 1.1.1.2 | WP_048737247.1 | -
Enolase | D-Glycerate 2-phosphate <-> H2O + Phosphoenolpyruvate | cytosol | 4.2.1.11 | WP_048738418.1 | -
Pyruvate kinase | ADP + H+ + Phosphoenolpyruvate -> ATP + Pyruvate | cytosol | 2.7.1.40 | WP_048736986.1 | -
L-lactate dehydrogenase | L-Lactate + NAD+ <-> H+ + NADH + Pyruvate | cytosol | 1.1.1.27 | WP_082150018.1 | -
Pyruvate dehydrogenase | CoA + NAD+ + Pyruvate -> Acetyl-CoA + CO2 + NADH | cytosol | 2.3.1.12 | WP_048736680.1 and WP_048736701.1 and WP_048739078.1 | -
Glucose 6 phosphate isomerase | Beta D glucose 6 phosphate <-> D-Fructose 6-phosphate | cytosol | 5.3.1.9 | - | -
Phosphofructokinase (ppi-dependent | D-Fructose 6-phosphate + Diphosphate -> D-Fructose 1,6-bisphosphate + H+ + Phosphate | cytosol | 2.7.1.90 | - | -
Fructose-bisphosphate aldolase | D-Fructose 1,6-bisphosphate <-> Dihydroxyacetone phosphate + Glyceraldehyde 3-phosphate | cytosol | 4.1.2.13 | WP_048737714.1 | -
Triose-phosphate isomerase | Dihydroxyacetone phosphate <-> Glyceraldehyde 3-phosphate | cytosol | 5.3.1.1 | WP_048737987.1 | -
Glyceraldehyde-3-phosphate dehydrogenase | Glyceraldehyde 3-phosphate + NAD+ + Phosphate <-> 3-Phospho-D-glyceroyl phosphate + H+ + NADH | cytosol | 1.2.1.59 | WP_048737833.1 or WP_048737991.1 | -
Phosphoglycerate kinase | 3-Phospho-D-glycerate + ATP <-> 3-Phospho-D-glyceroyl phosphate + ADP | cytosol | 2.7.2.3 | WP_048737989.1 | -
Fructose-bisphosphatase | D-Fructose 1,6-bisphosphate + H2O -> D-Fructose 6-phosphate + Phosphate | cytosol | 3.1.3.11 | WP_048738397.1 or WP_082149947.1 | -
Glucose-6-phosphate isomerase | D-Glucose 6-phosphate <-> D-Fructose 6-phosphate | cytosol | 5.3.1.9 | WP_048736471.1 | -
Glycine-cleavage complex | NAD+ + Dihydrolipolprotein -> H+ + NADH + Lipoylprotein | cytosol | 1.8.1.4 | - | -
Hexokinase (D-glucose:ATP) | ATP + D-Glucose -> ADP + D-Glucose 6-phosphate + H+ | cytosol | 2.7.1.2 | WP_082150001.1 | -
PEPCK re | GTP + Oxaloacetate -> CO2 + GDP + Phosphoenolpyruvate | cytosol | 4.1.1.32 | WP_048737085.1 | -
Phosphoglycerate mutase | D-Glycerate 2-phosphate <-> 3-Phospho-D-glycerate | cytosol | 5.4.2.12 | WP_048736620.1 or WP_048738131.1 or WP_048738714.1 or WP_048738734.1 | -
1,4-alpha-glucan branching enzyme (glycogen -> bglycogen) | Glycogen -> Branching glycogen | cytosol | 2.4.1.18 | WP_048738920.1 | -
Glycogen debranching enzyme (bglycogen -> glycogen) | Branching glycogen -> Glycogen | cytosol | 2.4.1.18 | WP_048736760.1 | -
Glycogen phosphorylase | Glycogen + Phosphate -> D-Glucose 1-phosphate | cytosol | - | WP_048738920.1 | -
Glucose-1-phosphate adenylyltransferase | ATP + D-Glucose 1-phosphate + H+ -> ADPglucose + Diphosphate | cytosol | 2.7.7.27 | WP_048738362.1 | -
Glycogen synthase (ADPGlc) | ADPglucose -> ADP + Glycogen + H+ | cytosol | 2.4.1.21 | - | -